One subsystem of File_S2 (pvilaca/metabolicmodels), a genome-scale metabolic model of Sinorhizobium meliloti 1021: 11 reactions and 16 genes.

reaction | equation | compartment | EC | gene rule | PMID
succinyl-diaminopimelate desuccinylase | H2O + N-Succinyl-LL-2,6-diaminoheptanedioate => LL-2,6-Diaminoheptanedioate + Succinate | cytosol | 3.5.1.18 | SMc01096 | -
diaminopimelate epimerase | LL-2,6-Diaminoheptanedioate <=> meso-2,6-Diaminoheptanedioate | cytosol | 5.1.1.7 | SMc03856 | -
UDP-N-acetylmuramoyl-L-alanyl-D-glutamyl-meso-2,6-diaminopimelate synthetase | meso-2,6-Diaminoheptanedioate + ATP + UDP-N-acetylmuramoyl-L-alanyl-D-glutamate => ADP + H+ + Phosphate + UDP-N-acetylmuramoyl-L-alanyl-D-gamma-glutamyl-meso-2,6-diaminopimelate | cytosol | 6.3.2.13 | SMc01861 | -
UDP-N-acetylmuramoyl-L-alanyl-D-glutamyl-meso-2,6-diaminopimeloyl-D-alanyl-D-alanine synthetase | D-Alanyl-D-alanine + ATP + UDP-N-acetylmuramoyl-L-alanyl-D-gamma-glutamyl-meso-2,6-diaminopimelate => ADP + H+ + Phosphate + UDP-N-acetylmuramoyl-L-alanyl-D-glutamyl-meso-2,6-diaminopimeloyl-D-alanyl-D-alanine | cytosol | 6.3.2.10 | SMc01862 | -
diaminopimelate decarboxylase | meso-2,6-Diaminoheptanedioate + H+ => CO2 + L-Lysine | cytosol | 4.1.1.20 | SMc00723 | -
Lysyl-tRNA synthetase | ATP + L-Lysine + tRNA(Lys) => AMP + L-Lysine-tRNA (Lys) + Diphosphate | cytosol | 6.1.1.6 | (SMc00356) or (SMc03173) | -
succinyldiaminopimelate transaminase | 2-Oxoglutarate + N-Succinyl-LL-2,6-diaminoheptanedioate <=> L-Glutamate + N-Succinyl-2-L-amino-6-oxoheptanedioate | cytosol | 2.6.1.17 | SMc02138 | -
dihydrodipicolinate synthase | L-Aspartate 4-semialdehyde + Pyruvate => 2,3-Dihydrodipicolinate + H+ + 2 H2O | cytosol | 4.2.1.52 | (SM_b20140) or (SM_b20259) or (SM_b21508) or (SMa0707) or (SMc02404) or (SMc03259) | -
dihydrodipicolinate reductase (NADH) | 2,3-Dihydrodipicolinate + H+ + NADH => NAD+ + 2,3,4,5-Tetrahydrodipicolinate | cytosol | 1.3.1.26 | SMc02837 | -
tetrahydrodipicolinate succinylase | H2O + Succinyl-CoA + 2,3,4,5-Tetrahydrodipicolinate => CoA + N-Succinyl-2-L-amino-6-oxoheptanedioate | cytosol | 2.3.1.117 | SMc01732 | -
dihydrodipicolinate reductase (NADPH) | 2,3-Dihydrodipicolinate + H+ + NADPH => NADP+ + 2,3,4,5-Tetrahydrodipicolinate | cytosol | 1.3.1.26 | SMc02837 | -

Genes: SMc01096, SMc02837, SMc01861, SMc00723, SMc03856, SMc01862, SMc01732, SMc02138, SMc00356, SMc03173, SM_b20140, SM_b20259, SM_b21508, SMa0707, SMc02404, SMc03259

Subsystem: Lysine Biosynthesis